Acinetobacter sp. ADP1 (ModelSEED/ProjectNotebooks): Porphyrin and chlorophyll metabolism
Organism: Acinetobacter baylyi ADP1
20 reactions and 15 genes.
The model file names no subsystems; reactions are grouped by the subsystem or pathway that their identifiers have in BiGG, VMH, KEGG or MetaCyc, so a group may be only a fragment of its pathway.

1. (S)-4-Amino-5-oxopentanoate 4,5-aminomutase, EC 5.4.3.8
   5-Aminolevulinate <=> L-Glutamate1-semialdehyde  (cytosol)
   Genes: peg_164

2. L-glutamate-semialdehyde: NADP+, EC 1.2.1.70
   NADPH + L-Glutamyl-tRNA-Glu + H+ <=> NADP + tRNA-Glu + L-Glutamate1-semialdehyde  (cytosol)
   Genes: peg_2637

3. L-Glutamate:tRNA(Glu) ligase (AMP-forming), EC 6.1.1.17, 6.1.1.24
   L-Glutamate + tRNA-Glu + H+ + ATP => L-Glutamyl-tRNA-Glu + AMP + PPi  (cytosol)
   Genes: peg_3052

4. ATP:cobinamide Cobeta-adenosyltransferase, EC 2.5.1.17
   Cobinamide + ATP <=> Adenosyl cobinamide + Triphosphate  (cytosol)
   Genes: peg_279

5. ATP:cob(I)yrinic acid-a,c-diamide Cobeta-adenosyltransferase, EC 2.5.1.17
   Cob(I)yrinate diamide + ATP <=> Triphosphate + Adenosyl cobyrinate diamide  (cytosol)
   Genes: peg_279

6. cob(I)alamin adenosyltransferase, EC 2.5.1.17
   Cbl + ATP <=> Calomide + Triphosphate  (cytosol)
   Genes: peg_279

7. adenosylcobyric acid synthase (glutamine-hydrolysing), EC 6.3.5.10
   4 H2O + Adenosyl cobyrinate diamide + 4 L-Glutamine + 4 ATP <=> 4 L-Glutamate + 4 ADP + 4 Phosphate + Adenosylcobyric acid + 4 H+  (cytosol)
   Genes: peg_1219

8. 5-Aminolevulinate hydro-lyase(adding 5-aminolevulinate and, EC 4.2.1.24
   2 5-Aminolevulinate => 2 H2O + Porphobilinogen + H+  (cytosol)
   Genes: peg_923

9. Porphobilinogen ammonia-lyase (polymerizing), EC 2.5.1.61, 4.3.1.8
   H2O + 4 Porphobilinogen => 4 NH3 + Hydroxymethylbilane  (cytosol)
   Genes: peg_624

10. Hydroxymethylbilane hydro-lyase(cyclizing), EC 4.2.1.75
   Hydroxymethylbilane <=> H2O + UroporphyrinogenIII  (cytosol)
   Genes: peg_625

11. S-Adenosyl-L-methionine:uroporphyrin-III C-methyltransferase, EC 2.1.1.107
   2 S-Adenosyl-L-methionine + UroporphyrinogenIII <=> 2 S-Adenosyl-homocysteine + Precorrin 2 + 2 H+  (cytosol)
   Genes: peg_2664

12. S-Adenosyl-L-methionine:uroporphyrin-III C-methyltransferase, EC 1.3.1.76
   NAD + Precorrin 2 <=> Sirohydrochlorin + NADH + H+  (cytosol)
   Genes: peg_2664

13. S-Adenosyl-L-methionine:uroporphyrin-III C-methyltransferase, EC 4.99.1.4
   Siroheme + 2 H+ <=> Sirohydrochlorin + Fe2+  (cytosol)
   Genes: peg_2664

14. Fe(II):oxygen oxidoreductase, EC 1.16.3.1
   O2 + 4 Fe2+ + 4 H+ <=> 2 H2O + 4 fe3  (cytosol)
   Genes: peg_225

15. Protoporphyrin ferro-lyase, EC 4.99.1.1
   Fe2+ + Protoporphyrin <=> Heme + 2 H+  (cytosol)
   Genes: peg_2950

16. Heme O synthase, EC 2.5.1.-
   H2O + Heme + Farnesyldiphosphate <=> hemeO + PPi  (cytosol)
   Genes: peg_2033

17. Uroporphyrinogen-III carboxy-lyase, EC 4.1.1.37
   UroporphyrinogenIII + 4 H+ <=> 4 CO2 + CoproporphyrinogenIII  (cytosol)
   Genes: peg_2074

18. Coproporphyrinogen:oxygen oxidoreductase(decarboxylating), EC 1.3.3.3
   O2 + CoproporphyrinogenIII + 2 H+ <=> 2 H2O + 2 CO2 + ProtoporphyrinogenIX  (cytosol)
   Genes: peg_2947

19. Protoporphyrinogen-IX:oxygen oxidoreductase, EC 1.3.3.4
   3 O2 + 2 ProtoporphyrinogenIX <=> 6 H2O + 2 Protoporphyrin  (cytosol)
   Genes: GAP

20. Uroporphyrinogen I carboxy-lyase, EC 4.1.1.37
   4 H+ + UroporphyrinogenI <=> 4 CO2 + CoproporphyrinogenI  (cytosol)
   Genes: peg_2074

Genes: peg_164, peg_3052, peg_2664, peg_2947, GAP, peg_2033, peg_279, peg_2637, peg_1219, peg_923, peg_225, peg_2950, peg_2074, peg_624, peg_625